626932.184 (emmamglass/ProbioticsAndWomensHealth): Glyoxylate and dicarboxylate metabolism
Organism: Alistipes indistinctus
9 reactions and 12 genes.
The model file names no subsystems; reactions are grouped by the subsystem or pathway that their identifiers have in BiGG, VMH, KEGG or MetaCyc, so a group may be only a fragment of its pathway.
The model names genes by KEGG entries, such as parc:CI960_22185. These are probably homologs, not this organism's own genes.

1. 2-Keto-4-Hydroxyglutaric Aldolase (rxn18964_c), EC 4.1.3.16, 4.1.3.42
   4-Hydroxy-2-oxoglutarate <=> Glyoxalate + Pyruvate  (cytosol)
   Genes: parc:CI960_22185

2. Glycolate dehydrogenase (NAD) (rxn34300_c), EC 1.1.1.26, 1.1.1.29, 1.1.99.14
   NAD + Glycolate <=> NADH + Glyoxalate + H+  (cytosol)
   Genes: bun:Bun01g_24460

3. Phosphoglycolate Phosphatase, Glyoxysomal (rxn35247_c), EC 3.1.3.18
   2-Phosphoglycolate + H2O => Glycolate + Phosphate  (cytosol)
   Genes: ald:GFH31_01660

4. CAT (rxn31381_c), EC 1.11.1.21, 1.11.1.6
   2 H2O2 => 2 H2O + O2  (cytosol)
   Genes: buy:D8S85_09525

5. Hydroxypyruvate Aldose-Ketose-Isomerase (rxn01015_c), EC 5.3.1.22
   Hydroxypyruvate <=> Tartronate semialdehyde  (cytosol)
   Genes: salt:AO058_09965

6. Nad+ Oxidoreductase (rxn33328_c), EC 1.17.1.9, 1.2.1.2
   NAD + Formate => NADH + CO2  (cytosol)
   Genes: tos:Theos_1375

7. Aminomethyltransferase (rxn19763_c), EC 1.4.4.2, 1.8.1.4, 2.1.2.10
   NAD + Glycine + Tetrahydrofolate <=> NADH + CO2 + NH3 + 5-10-Methylenetetrahydrofolate  (cytosol)
   Genes: ald:GFH31_08385 or ald:GFH31_09565 or ald:GFH31_04150 or ald:GFH31_11510

8. (2S)-ethylmalonyl-CoA epimerase (rxn16825_c), EC 5.1.99.1
   Ethylmalonyl-CoA <=> (2R)-ethylmalonyl-CoA  (cytosol)
   Genes: ald:GFH31_11045

9. 1,2-Ethanediol:Nad+ Oxidoreductase (rxn01305_c), EC 1.1.1.77
   1,2-Ethanediol + NAD <=> NADH + H+ + Glycolaldehyde  (cytosol)
   Genes: ald:GFH31_04160